One subsystem of AGORA2 Streptococcus mutans TCI 163, a genome-scale metabolic model of Streptococcus mutans TCI 163, version 2.01: 25 reactions and 25 genes.

1. homoserine O-trans-acetylase, EC 2.3.1.31
   Acetyl-CoA + L-homoserine <-> O-Acetyl-L-homoserine + CoA  (cytosol)
   Genes: K7W_RS0102955

2. O-acetylhomoserine (thiol)-lyase, EC 2.5.1.49
   O-Acetyl-L-homoserine + Hydrogen sulfide -> Acetate + H+ + L-homocysteine  (cytosol)
   Genes: K7W_RS0105255

3. O-Acetyl-L-homoserine acetate-lyase, EC 2.5.1.49
   O-Acetyl-L-homoserine + Reduced thioredoxin + thiosulfate(2-) <-> Acetate + H+ + L-homocysteine + Sulfite + Oxidized thioredoxin  (cytosol)
   Genes: K7W_RS0105255

4. cysteine synthase (Thiosulfate), EC 2.5.1.47
   O-Acetyl-L-serine + Reduced thioredoxin + thiosulfate(2-) <-> Acetate + L-cysteine + H+ + Sulfite + Oxidized thioredoxin  (cytosol)
   Genes: K7W_RS0102185

5. Cysteine Desulfhydrase, EC 4.4.1.1
   L-cysteine + H2O -> Hydrogen sulfide + Ammonium + Pyruvate  (cytosol)
   Genes: K7W_RS0106540 or WP_032505763.1

6. cysteine synthase, EC 2.5.1.47
   O-Acetyl-L-serine + Hydrogen sulfide -> Acetate + L-cysteine + H+  (cytosol)
   Genes: K7W_RS0102185

7. O-Acetyl-L-homoserine succinate-lyase (adding cysteine), EC 2.5.1.48
   O-Acetyl-L-homoserine + L-cysteine -> Acetate + L-cystathionine + H+  (cytosol)
   Genes: K7W_RS0107480 or WP_002265957.1

8. cystathionine b-lyase, EC 4.4.1.8
   L-cystathionine + H2O -> L-homocysteine + Ammonium + Pyruvate  (cytosol)
   Genes: WP_032505763.1 or K7W_RS0106540

9. Adenosylhomocysteinase, EC 3.3.1.1
   S-Adenosyl-L-homocysteine + H2O <-> Adenosine + L-homocysteine  (cytosol)
   Genes: WP_019805326.1

10. homocysteine S-methyltransferase, EC 2.1.1.10
   S-Adenosyl-L-methionine + L-homocysteine -> S-Adenosyl-L-homocysteine + H+ + L-methionine  (cytosol)
   Genes: WP_002269978.1 or K7W_RS0104195

11. Methyltransferase, EC 2.1.1.-
   5 Methyltetrahydropteroyltri L glutamate + S-Adenosyl-L-homocysteine + H+ <-> S-Adenosyl-L-methionine + Tetrahydropteroyltri L glutamate  (cytosol)
   Genes: WP_002263061.1 or K7W_RS0106600 or K7W_RS0103875

12. S-adenosyl-L-methionine:S-adenosyl-L-methionine 3-amino-3-carboxypropyltransferase
   3 S-Adenosyl-L-methionine <-> 3 5-Methylthioadenosine + 4 H+ + Nicotianamine  (cytosol)
   Genes: K7W_RS0102185

13. S-adenosylhomocysteine nucleosidase reversible, EC 3.2.2.9
   S-Adenosyl-L-homocysteine + H2O <-> Adenine + S-Ribosyl-L-homocysteine  (cytosol)
   Genes: K7W_RS0107265 and K7W_RS0107265

14. S-ribosylhomocysteine cleavage enzyme, EC 4.4.1.21
   S-Ribosyl-L-homocysteine -> 4,5-dihydroxy-2,3-pentanedione + L-homocysteine  (cytosol)
   Genes: K7W_RS0102090 or WP_002291126.1

15. Homocysteine Methyltransferase, EC 2.1.1.10
   L-homocysteine + S-Methyl-L-methionine -> H+ + 2 L-methionine  (cytosol)
   Genes: K7W_RS0104195 or WP_002269978.1

16. Methionine Adenosyltransferase, EC 2.5.1.6
   ATP + H2O + L-methionine -> S-Adenosyl-L-methionine + phosphate + Diphosphate  (cytosol)
   Genes: K7W_RS0107000

17. L-methionine-S-oxide reductase, reversible, EC 1.8.4.13, 1.8.4.14
   L-Methionine Sulfoxide + Reduced thioredoxin <-> H2O + L-methionine + Oxidized thioredoxin  (cytosol)
   Genes: K7W_RS0107220

18. 5 methyltetrahydropteroyltriglutamate homocysteine S methyltransferase, EC 2.1.1.14
   5 Methyltetrahydropteroyltri L glutamate + L-homocysteine -> L-methionine + Tetrahydropteroyltri L glutamate  (cytosol)
   Genes: K7W_RS0103875 or K7W_RS0106600 or WP_002263061.1

19. 3-sulfolactate bisulfite-lyase
   3-Sulfolactate <-> H+ + Pyruvate + Sulfite  (cytosol)
   Genes: WP_019805476.1 or K7W_RS0107130

20. O-succinylhomoserine lyase reversible, EC 4.2.99.9
   L-cysteine + O-Succinyl-L-homoserine <-> L-cystathionine + H+ + Succinate  (cytosol)
   Genes: K7W_RS0107480 or WP_002265957.1

21. O-succinylhomoserine lyase (H2S), irreversible, EC 4.2.99.9
   Hydrogen sulfide + O-Succinyl-L-homoserine -> H+ + L-homocysteine + Succinate  (cytosol)
   Genes: K7W_RS0105255

22. homoserine O-succinyltransferase, EC 2.3.1.46
   L-homoserine + Succinyl-CoA -> CoA + O-Succinyl-L-homoserine  (cytosol)
   Genes: metA or K7W_RS0106495

23. O-succinylhomoserine lyase (elimination)
   H2O + O-Succinyl-L-homoserine -> 2-Oxobutanoate + H+ + Ammonium + Succinate  (cytosol)
   Genes: WP_002265957.1 or K7W_RS0107480

24. 3-Mercaptolactate:NAD+ Oxidoreductase, EC 1.1.1.27
   3-Mercaptolactate + NAD+ <-> H+ + 3-mercaptopyruvate + NADH  (cytosol)
   Genes: I6L88_RS03870 or K7W_RS0104985

25. Serine acetyltransferase (EC 2.3.1.30)
   Acetyl-CoA + L-serine -> O-Acetyl-L-serine + CoA  (cytosol)
   Genes: K7W_RS0100675

Genes: WP_002263061.1, K7W_RS0106600, K7W_RS0103875, WP_019805326.1, K7W_RS0107265, K7W_RS0105255, K7W_RS0102185, K7W_RS0106540, WP_032505763.1, WP_002269978.1, K7W_RS0104195, K7W_RS0102955, metA, K7W_RS0106495, I6L88_RS03870, K7W_RS0104985, K7W_RS0107000, K7W_RS0107480, WP_002265957.1, K7W_RS0107220, K7W_RS0102090, WP_002291126.1, K7W_RS0100675, WP_019805476.1, K7W_RS0107130

Subsystem: Methionine and cysteine metabolism